Gut microbiome atlas model msp_0221: Thiamine metabolism
Organism: Acidaminococcus intestini (metagenomic species pangenome msp_0221)
10 reactions.
The model file names no subsystems; reactions are grouped by the subsystem or pathway that their identifiers have in BiGG, VMH, KEGG or MetaCyc, so a group may be only a fragment of its pathway.

- ATP + Toxopyrimidine -> ADP + 4-Amino-5-phosphomethyl-2-methylpyrimidine in the cytosol. ATP:4-amino-5-hydroxymethyl-2-methylpyrimidine 5-phosphotransferase (EC 2.7.1.49), no gene assigned.
- ATP + 4-Amino-5-phosphomethyl-2-methylpyrimidine <-> ADP + 4-Amino-2-methyl-5-diphosphomethylpyrimidine in the cytosol. ATP:4-amino-2-methyl-5-phosphomethylpyrimidine phosphotransferase (EC 2.7.4.7), no gene assigned.
- H+ + 4-Methyl-5--2-phosphoethyl-thiazole + 4-Amino-2-methyl-5-diphosphomethylpyrimidine <-> PPi + Thiamine phosphate in the cytosol. 2-Methyl-4-amino-5-hydroxymethylpyrimidine-diphosphate:4-methyl-5- (EC 2.5.1.3), no gene assigned.
- H2O + Thiamine phosphate -> Phosphate + H+ + Thiamin in the cytosol. thiamin phosphatase, extracellular (EC 3.1.3.-, 3.1.3.2), no gene assigned.
- ATP + Thiamin -> AMP + TPP in the cytosol. ATP:thiamin pyrophosphotransferase (EC 2.7.6.2), no gene assigned.
- H2O + TPP -> Phosphate + H+ + Thiamine phosphate in the cytosol. Thiamin diphosphate phosphohydrolase (EC 3.6.1.15), no gene assigned.
- ATP + TPP <-> ADP + Thiamin triphosphate in the cytosol. ATP:thiamin pyrophosphotransferase (EC 2.7.4.15, 2.7.6.2), no gene assigned.
- ATP + 4-Methyl-5--2-hydroxyethyl-thiazole -> ADP + 4-Methyl-5--2-phosphoethyl-thiazole in the cytosol. ATP:4-methyl-5-(2-hydroxyethyl)-thiazole 2-phosphotransferase (EC 2.7.1.50), no gene assigned.
- Pyruvate + H+ + Glyceraldehyde3-phosphate -> CO2 + 1-deoxy-D-xylulose5-phosphate in the cytosol. 1-Deoxy-D-xylulose-5-phosphate pyruvate-lyase (carboxylating) (EC 2.2.1.7), no gene assigned.
- L-Cysteine + C15811 <-> L-Alanine + C15812 in the cytosol. L-cysteine:[ThiI] sulfurtransferase (EC 2.8.1.7), no gene assigned.